Kineococcus_radiotolerans_SRS30216_SEED_model (yw595/SEED): Pyruvate metabolism II: acetyl-CoA, acetogenesis from pyruvate
Organism: Kineococcus radiotolerans SRS30216 = ATCC BAA-149
5 reactions and 8 genes.

1. Acetaldehyde:NAD+ oxidoreductase, EC 1.2.1.5
   H2O + NAD + Acetaldehyde -> NADH + Acetate + 2 H+  (cytosol)
   Genes: peg.2072

2. acetyl-CoA:enzyme N6-(dihydrolipoyl)lysine S-acetyltransferase, EC 2.3.1.12
   Acetyl-CoA + Dihydrolipoamide <-> CoA + S-Acetyldihydrolipoamide  (cytosol)
   Genes: peg.4209

3. 2-(alpha-Hydroxyethyl)thiamine diphosphate:lipoamide, EC 1.2.4.1
   Lipoamide + 2-Hydroxyethyl-ThPP <-> TPP + S-Acetyldihydrolipoamide  (cytosol)
   Genes: (peg.2586) or (peg.4210 and peg.4211)

4. pyruvate:thiamin diphosphate acetaldehydetransferase, EC 1.2.4.1
   Pyruvate + TPP + H+ -> CO2 + 2-Hydroxyethyl-ThPP  (cytosol)
   Genes: (peg.1387 and peg.1388) or (peg.2586) or (peg.4210 and peg.4211) or (peg.4289)

5. rxn00544, EC 4.1.1.1
   TPP + Acetaldehyde <-> 2-Hydroxyethyl-ThPP  (cytosol)
   Genes: peg.4289

Genes: peg.1387, peg.1388, peg.2586, peg.4210, peg.4211, peg.4289, peg.2072, peg.4209